Achromobacter xylosoxidans GCA_001275875.1 (cristalzucsd/Achromobacter_xylosoxidans): Valine, leucine, and isoleucine metabolism
Organism: Achromobacter xylosoxidans
16 reactions and 21 genes.
The model file names no subsystems; reactions are grouped by the subsystem or pathway that their identifiers have in BiGG, VMH, KEGG or MetaCyc, so a group may be only a fragment of its pathway.

- NAD+ + 3-Carboxy-2-hydroxy-4-methylpentanoate -> H+ + NADH + 3-Carboxy-4-methyl-2-oxopentanoate in the cytoplasm. 3-isopropylmalate dehydrogenase (EC 1.1.1.85), encoded by G_KOQ36159__46__1 [KOQ36159.1] or G_KOQ42625__46__1 [KOQ42625.1].
- H+ + 3-Carboxy-4-methyl-2-oxopentanoate -> 4-Methyl-2-oxopentanoate + CO2 in the cytoplasm. 2-Oxo-4-methyl-3-carboxypentanoate decarboxylation (EC 1.1.1.85), encoded by G_KOQ36159__46__1 [KOQ36159.1].
- 4-Methyl-2-oxopentanoate + L-Glutamate <-> 2-Oxoglutarate + L-Leucine in the cytoplasm. Leucine transaminase (EC 2.6.1.42, 2.6.1.6, 2.6.1.67), encoded by G_KOQ46575__46__1 [KOQ46575.1] or G_KOQ40875__46__1 [KOQ40875.1].
- 2-Oxoglutarate + L-Isoleucine <-> L-Glutamate + (S)-3-Methyl-2-oxopentanoate in the cytoplasm. Isoleucine transaminase (EC 2.6.1.42), encoded by G_KOQ46575__46__1 [KOQ46575.1] or G_KOQ40875__46__1 [KOQ40875.1].
- 2-Oxoglutarate + L-Valine <-> L-Glutamate + 3-Methyl-2-oxobutanoate in the cytoplasm. Valine transaminase (EC 2.6.1.42, 2.6.1.6), encoded by G_KOQ47112__46__1 [KOQ47112.1] or G_KOQ46575__46__1 [KOQ46575.1] or G_KOQ46575__46__1 [KOQ46575.1].
- Acetyl-CoA + 3-Methyl-2-oxobutanoate + H2O -> H+ + 3-Carboxy-3-hydroxy-4-methylpentanoate + CoA in the cytoplasm. 2-isopropylmalate synthase (EC 2.3.3.13), encoded by G_KOQ44452__46__1 [KOQ44452.1] or G_KOQ42926__46__1 [KOQ42926.1].
- 2-Isopropylmaleate + H2O <-> 3-Carboxy-3-hydroxy-4-methylpentanoate in the cytoplasm. 2-isopropylmalate hydratase (EC 4.2.1.33), encoded by (G_KOQ47186__46__1 [KOQ47186.1] or G_KOQ39473__46__1 [KOQ39473.1]) and (G_KOQ36158__46__1 [KOQ36158.1] or G_KOQ47187__46__1 [KOQ47187.1]).
- 3-Methyl-2-oxobutanoate + L-Alanine <-> L-Valine + Pyruvate in the cytoplasm. Valine-pyruvate aminotransferase (EC 2.6.1.66), encoded by G_KOQ41255__46__1 [KOQ41255.1].
- H+ + 2-Oxobutanoate + Pyruvate -> (S)-2-Aceto-2-hydroxybutanoate + CO2 in the cytoplasm. 2-aceto-2-hydroxybutanoate synthase (EC 2.2.1.6), encoded by (G_KOQ45463__46__1 [KOQ45463.1] or G_KOQ45463__46__1 [KOQ45463.1]) and G_KOQ45462__46__1 [KOQ45462.1].
- H+ + (S)-2-Aceto-2-hydroxybutanoate + NADPH <-> NADP+ + (R)-2,3-Dihydroxy-3-methylpentanoate in the cytoplasm. Ketol-acid reductoisomerase (2-Acetolactate) (EC 1.1.1.86), encoded by G_KOQ45461__46__1 [KOQ45461.1].
- (R)-2,3-Dihydroxy-3-methylpentanoate -> H2O + (S)-3-Methyl-2-oxopentanoate in the cytoplasm. Dihydroxy-acid dehydratase (2,3-dihydroxy-3-methylpentanoate) (EC 4.2.1.9), encoded by G_KOQ39711__46__1 [KOQ39711.1] or G_KOQ36809__46__1 [KOQ36809.1] or G_KOQ42925__46__1 [KOQ42925.1].
- H+ + 2 Pyruvate -> (S)-2-Acetolactate + CO2 in the cytoplasm. Acetolactate synthase (EC 2.2.1.6), encoded by (G_KOQ45463__46__1 [KOQ45463.1] or G_KOQ45463__46__1 [KOQ45463.1]) and G_KOQ45462__46__1 [KOQ45462.1].
- (R)-2,3-Dihydroxy-3-methylbutanoate + NADP+ <-> H+ + (S)-2-Acetolactate + NADPH in the cytoplasm. Ketol-acid reductoisomerase (2,3-dihydroxy-3-methylbutanoate) (EC 1.1.1.86, 1.1.1.383), encoded by G_KOQ45461__46__1 [KOQ45461.1].
- (R)-2,3-Dihydroxy-3-methylbutanoate -> 3-Methyl-2-oxobutanoate + H2O in the cytoplasm. Dihydroxy-acid dehydratase (2,3-dihydroxy-3-methylbutanoate) (EC 4.2.1.9), encoded by G_KOQ39711__46__1 [KOQ39711.1] or G_KOQ36809__46__1 [KOQ36809.1] or G_KOQ42925__46__1 [KOQ42925.1].
- 3-Carboxy-2-hydroxy-4-methylpentanoate <-> 2-Isopropylmaleate + H2O in the cytoplasm. 3-isopropylmalate dehydratase (EC 4.2.1.33), encoded by (G_KOQ39473__46__1 [KOQ39473.1] or G_KOQ47186__46__1 [KOQ47186.1]) and (G_KOQ36158__46__1 [KOQ36158.1] or G_KOQ47187__46__1 [KOQ47187.1]).
- L-Threonine -> Ammonium + 2-Oxobutanoate in the cytoplasm. L-threonine deaminase (EC 4.3.1.19), encoded by G_KOQ38322__46__1 [KOQ38322.1] or G_KOQ34937__46__1 [KOQ34937.1] or G_KOQ45425__46__1 [KOQ45425.1].